Transport, periplasmatic in Escherichia coli PA4 (part 4 of 6)
Subsystem of AGORA2 Escherichia coli PA4, a genome-scale metabolic model of Escherichia coli PA4, version 2.01. It holds 1129 reactions.

reaction | equation | compartment | EC | gene rule | PMID
Glycyl-L-aspartate transport via ABC system, periplasmatic | ATP [cytosol] + Glycyl-L-aspartate [periplasm] + H2O [cytosol] => ADP [cytosol] + Glycyl-L-aspartate [cytosol] + H+ [cytosol] + phosphate [cytosol] | several | - | - | -
glycine betaine diffusion extracellular to periplasm | glycine betaine [extracellular space] <=> glycine betaine [periplasm] | several | - | - | -
Glycine betaine transport via ABC system, periplasmatic | ATP [cytosol] + glycine betaine [periplasm] + H2O [cytosol] => ADP [cytosol] + glycine betaine [cytosol] + H+ [cytosol] + phosphate [cytosol] | several | - | - | -
Glycine betaine transport via proton symport, reversible, periplasmatic | glycine betaine [periplasm] + H+ [periplasm] <=> glycine betaine [cytosol] + H+ [cytosol] | several | - | - | -
Glycerol 3-phosphate diffusion extracellular to periplasm | Glycerol 3-phosphate [extracellular space] <=> Glycerol 3-phosphate [periplasm] | several | - | - | -
sn-Glycerol 3-phosphate transport via ABC system, periplasmatic | ATP [cytosol] + Glycerol 3-phosphate [periplasm] + H2O [cytosol] => ADP [cytosol] + Glycerol 3-phosphate [cytosol] + H+ [cytosol] + phosphate [cytosol] | several | 3.6.3.20 | - | -
glycerol-3-phosphate transport in via proton symport irreversible, periplasmatic | Glycerol 3-phosphate [periplasm] + H+ [periplasm] => Glycerol 3-phosphate [cytosol] + H+ [cytosol] | several | - | - | -
Gly-Cys diffusion extracellular to periplasm | Gly-Cys [extracellular space] <=> Gly-Cys [periplasm] | several | - | - | -
Gly-Cys ABC transporter, periplasmatic | ATP [cytosol] + Gly-Cys [periplasm] + H2O [cytosol] => ADP [cytosol] + Gly-Cys [cytosol] + H+ [cytosol] + phosphate [cytosol] | several | - | - | -
Glycerol diffusion extracellular to periplasm | Glycerol [extracellular space] <=> Glycerol [periplasm] | several | - | - | -
Glycerol Transport via Channel, periplasmatic | Glycerol [cytosol] <=> Glycerol [periplasm] | several | - | - | -
Glycyl-L-glutamine diffusion extracellular to periplasm | Glycyl-L-glutamine [extracellular space] <=> Glycyl-L-glutamine [periplasm] | several | - | - | -
Glycyl-L-glutamine transport via ABC system, periplasmatic | ATP [cytosol] + Glycyl-L-glutamine [periplasm] + H2O [cytosol] => ADP [cytosol] + Glycyl-L-glutamine [cytosol] + H+ [cytosol] + phosphate [cytosol] | several | - | - | -
Glycyl-L-glutamate diffusion extracellular to periplasm | Glycyl-L-glutamate [extracellular space] <=> Glycyl-L-glutamate [periplasm] | several | - | - | -
Glycyl-L-glutamate transport via ABC system, periplasmatic | ATP [cytosol] + Glycyl-L-glutamate [periplasm] + H2O [cytosol] => ADP [cytosol] + Glycyl-L-glutamate [cytosol] + H+ [cytosol] + phosphate [cytosol] | several | - | - | -
Glycylleucine diffusion extracellular to periplasm | Glycylleucine [extracellular space] <=> Glycylleucine [periplasm] | several | - | - | -
Transport of Glycylleucine by the Apical Pept1 Amino Acid Transporters, periplasmatic | Glycylleucine [periplasm] + H+ [periplasm] => Glycylleucine [cytosol] + H+ [cytosol] | several | - | - | -
Glycyl-L-methionine diffusion extracellular to periplasm | Glycyl-L-methionine [extracellular space] <=> Glycyl-L-methionine [periplasm] | several | - | - | -
Glycyl-L-methionine transport via ABC system, periplasmatic | ATP [cytosol] + Glycyl-L-methionine [periplasm] + H2O [cytosol] => ADP [cytosol] + Glycyl-L-methionine [cytosol] + H+ [cytosol] + phosphate [cytosol] | several | - | - | -
Glycylphenylalanine diffusion extracellular to periplasm | Glycylphenylalanine [extracellular space] <=> Glycylphenylalanine [periplasm] | several | - | - | -
Glycyl-L-phenylalanine transport via ABC system, periplasmatic | ATP [cytosol] + Glycylphenylalanine [periplasm] + H2O [cytosol] => ADP [cytosol] + Glycylphenylalanine [cytosol] + H+ [cytosol] + phosphate [cytosol] | several | - | - | -
Glycylproline diffusion extracellular to periplasm | Glycylproline [extracellular space] <=> Glycylproline [periplasm] | several | - | - | -
Glycyl-L-proline transport via ABC system, periplasmatic | ATP [cytosol] + Glycylproline [periplasm] + H2O [cytosol] => ADP [cytosol] + Glycylproline [cytosol] + H+ [cytosol] + phosphate [cytosol] | several | - | - | -
Glycyl-L-tyrosine diffusion extracellular to periplasm | Glycyl-L-tyrosine [extracellular space] <=> Glycyl-L-tyrosine [periplasm] | several | - | - | -
Glycyl-L-tyrosine transport via ABC system, periplasmatic | ATP [cytosol] + Glycyl-L-tyrosine [periplasm] + H2O [cytosol] => ADP [cytosol] + Glycyl-L-tyrosine [cytosol] + H+ [cytosol] + phosphate [cytosol] | several | - | - | -
Glycine diffusion extracellular to periplasm | Glycine [extracellular space] <=> Glycine [periplasm] | several | - | - | -
Glycine Reversible Transport via Proton Symport, periplasmatic | Glycine [periplasm] + H+ [periplasm] <=> Glycine [cytosol] + H+ [cytosol] | several | - | - | -
Gemfibrozil 1-O-Beta-Glucuronide diffusion extracellular to periplasm | Gemfibrozil 1-O-Beta-Glucuronide [extracellular space] <=> Gemfibrozil 1-O-Beta-Glucuronide [periplasm] | several | - | - | -
Glucuronate transport in via proton symport Gemfibrozil 1-O-Beta-Glucuronide, periplasmatic | Gemfibrozil 1-O-Beta-Glucuronide [periplasm] + H+ [periplasm] => Gemfibrozil 1-O-Beta-Glucuronide [cytosol] + H+ [cytosol] | several | - | - | -
M3 Glucuronide diffusion extracellular to periplasm | M3 Glucuronide [extracellular space] <=> M3 Glucuronide [periplasm] | several | - | - | -
Glucuronate transport in via proton symport M3 Glucuronide, periplasmatic | M3 Glucuronide [periplasm] + H+ [periplasm] => M3 Glucuronide [cytosol] + H+ [cytosol] | several | - | - | -
beta-glucuronidase reaction product export Gemfibrozil M3 (Benzoic Acid Metabolite), periplasmatic | Gemfibrozil M3 (Benzoic Acid Metabolite) [cytosol] => Gemfibrozil M3 (Benzoic Acid Metabolite) [periplasm] | several | - | - | -
Gemfibrozil M3 (Benzoic Acid Metabolite) diffusion extracellular to periplasm | Gemfibrozil M3 (Benzoic Acid Metabolite) [extracellular space] <=> Gemfibrozil M3 (Benzoic Acid Metabolite) [periplasm] | several | - | - | -
M2 Glucuronide diffusion extracellular to periplasm | M2 Glucuronide [extracellular space] <=> M2 Glucuronide [periplasm] | several | - | - | -
Glucuronate transport in via proton symport M2 Glucuronide, periplasmatic | M2 Glucuronide [periplasm] + H+ [periplasm] => M2 Glucuronide [cytosol] + H+ [cytosol] | several | - | - | -
beta-glucuronidase reaction product export Gemfibrozil M2 (Benzyl Alcohol Metabolite), periplasmatic | Gemfibrozil M2 (Benzyl Alcohol Metabolite) [cytosol] => Gemfibrozil M2 (Benzyl Alcohol Metabolite) [periplasm] | several | - | - | -
Gemfibrozil M2 (Benzyl Alcohol Metabolite) diffusion extracellular to periplasm | Gemfibrozil M2 (Benzyl Alcohol Metabolite) [extracellular space] <=> Gemfibrozil M2 (Benzyl Alcohol Metabolite) [periplasm] | several | - | - | -
M1 Glucuronide diffusion extracellular to periplasm | M1 Glucuronide [extracellular space] <=> M1 Glucuronide [periplasm] | several | - | - | -
Glucuronate transport in via proton symport M1 Glucuronide, periplasmatic | M1 Glucuronide [periplasm] + H+ [periplasm] => M1 Glucuronide [cytosol] + H+ [cytosol] | several | - | - | -
beta-glucuronidase reaction product export Gemfibrozil M1 (4-Ring Hydroxylated Metabolite), periplasmatic | Gemfibrozil M1 (4-Ring Hydroxylated Metabolite) [cytosol] => Gemfibrozil M1 (4-Ring Hydroxylated Metabolite) [periplasm] | several | - | - | -
Gemfibrozil M1 (4-Ring Hydroxylated Metabolite) diffusion extracellular to periplasm | Gemfibrozil M1 (4-Ring Hydroxylated Metabolite) [extracellular space] <=> Gemfibrozil M1 (4-Ring Hydroxylated Metabolite) [periplasm] | several | - | - | -
beta-glucuronidase reaction product export Gemfibrozil, periplasmatic | Gemfibrozil [cytosol] => Gemfibrozil [periplasm] | several | - | - | -
Gemfibrozil diffusion extracellular to periplasm | Gemfibrozil [extracellular space] <=> Gemfibrozil [periplasm] | several | - | - | -
Guanosine diffusion extracellular to periplasm | Guanosine [extracellular space] <=> Guanosine [periplasm] | several | - | - | -
Guanosine Transport in via Proton Symport Reversible, periplasmatic | Guanosine [periplasm] + H+ [periplasm] <=> Guanosine [cytosol] + H+ [cytosol] | several | - | - | -
glucuronide-thiomethyl-acetaminophen conjugate diffusion extracellular to periplasm | glucuronide-thiomethyl-acetaminophen conjugate [extracellular space] <=> glucuronide-thiomethyl-acetaminophen conjugate [periplasm] | several | - | - | -
Glucuronate transport in via proton symport glucuronide-thiomethyl-acetaminophen conjugate, periplasmatic | glucuronide-thiomethyl-acetaminophen conjugate [periplasm] + H+ [periplasm] => glucuronide-thiomethyl-acetaminophen conjugate [cytosol] + H+ [cytosol] | several | - | - | -
Water diffusion extracellular to periplasm | H2O [extracellular space] <=> H2O [periplasm] | several | - | - | -
H2O Transport via Diffusion, periplasmatic | H2O [periplasm] <=> H2O [cytosol] | several | - | - | -
hydrogen transport, periplasmatic | Hydrogen [cytosol] <=> Hydrogen [periplasm] | several | - | - | -
Hydrogen diffusion extracellular to periplasm | Hydrogen [extracellular space] <=> Hydrogen [periplasm] | several | - | - | -
Hexadecanoate (n-C16:0) diffusion extracellular to periplasm | Hexadecanoate (n-C16:0) [extracellular space] <=> Hexadecanoate (n-C16:0) [periplasm] | several | - | - | -
Hexadecanoate transport via proton symport, periplasmatic | H+ [periplasm] + Hexadecanoate (n-C16:0) [periplasm] => H+ [cytosol] + Hexadecanoate (n-C16:0) [cytosol] | several | - | - | -
hexanesulfonate diffusion extracellular to periplasm | hexanesulfonate [extracellular space] <=> hexanesulfonate [periplasm] | several | - | - | -
hexanesulfonate transport via ABC system, periplasmatic | ATP [cytosol] + H2O [cytosol] + hexanesulfonate [periplasm] => ADP [cytosol] + H+ [cytosol] + hexanesulfonate [cytosol] + phosphate [cytosol] | several | - | - | -
Mercury (Hg+2) ABC transporter, periplasmatic | ATP [cytosol] + H2O [cytosol] + Hg2+ [cytosol] => ADP [cytosol] + H+ [cytosol] + Hg2+ [periplasm] + phosphate [cytosol] | several | - | - | -
Hg2+ diffusion extracellular to periplasm | Hg2+ [extracellular space] <=> Hg2+ [periplasm] | several | - | - | -
L-histidine diffusion extracellular to periplasm | L-histidine [extracellular space] <=> L-histidine [periplasm] | several | - | - | -
Transport of L-Histidine by Y+ Transporter, periplasmatic | L-histidine [cytosol] <=> L-histidine [periplasm] | several | - | - | -
L-histidine transport via ABC system, periplasmatic | ATP [cytosol] + H2O [cytosol] + L-histidine [periplasm] => ADP [cytosol] + H+ [cytosol] + L-histidine [cytosol] + phosphate [cytosol] | several | 3.6.3.21 | - | -
L histidine transport in via proton symport, periplasmatic | H+ [periplasm] + L-histidine [periplasm] => H+ [cytosol] + L-histidine [cytosol] | several | - | - | -
Hesperetin 3,7-Diglucuronide diffusion extracellular to periplasm | Hesperetin 3,7-Diglucuronide [extracellular space] <=> Hesperetin 3,7-Diglucuronide [periplasm] | several | - | - | -
Glucuronate transport in via proton symport Hesperetin 3 7-Diglucuronide, periplasmatic | H+ [periplasm] + Hesperetin 3,7-Diglucuronide [periplasm] => H+ [cytosol] + Hesperetin 3,7-Diglucuronide [cytosol] | several | - | - | -
Hesperetin 3-O-Glucuronide 7-Sulfate diffusion extracellular to periplasm | Hesperetin 3-O-Glucuronide 7-Sulfate [extracellular space] <=> Hesperetin 3-O-Glucuronide 7-Sulfate [periplasm] | several | - | - | -
Glucuronate transport in via proton symport Hesperetin 3-O-Glucuronide 7-Sulfate, periplasmatic | H+ [periplasm] + Hesperetin 3-O-Glucuronide 7-Sulfate [periplasm] => H+ [cytosol] + Hesperetin 3-O-Glucuronide 7-Sulfate [cytosol] | several | - | - | -
Hesperetin 3-O-Glucuronide (Aglycone Of Hesperidin) diffusion extracellular to periplasm | Hesperetin 3-O-Glucuronide (Aglycone Of Hesperidin) [extracellular space] <=> Hesperetin 3-O-Glucuronide (Aglycone Of Hesperidin) [periplasm] | several | - | - | -
Glucuronate transport in via proton symport Hesperetin 3-O-Glucuronide (Aglycone Of Hesperidin), periplasmatic | H+ [periplasm] + Hesperetin 3-O-Glucuronide (Aglycone Of Hesperidin) [periplasm] => H+ [cytosol] + Hesperetin 3-O-Glucuronide (Aglycone Of Hesperidin) [cytosol] | several | - | - | -
beta-glucuronidase reaction product export Hesperetin 3-O-Glucuronide (Aglycone Of Hesperidin), periplasmatic | Hesperetin 3-O-Glucuronide (Aglycone Of Hesperidin) [cytosol] => Hesperetin 3-O-Glucuronide (Aglycone Of Hesperidin) [periplasm] | several | - | - | -
beta-glucuronidase reaction product export Hesperetin 3-O-Sulfate, periplasmatic | Hesperetin 3-O-Sulfate [cytosol] => Hesperetin 3-O-Sulfate [periplasm] | several | - | - | -
Hesperetin 3-O-Sulfate diffusion extracellular to periplasm | Hesperetin 3-O-Sulfate [extracellular space] <=> Hesperetin 3-O-Sulfate [periplasm] | several | - | - | -
Hesperetin 7-O-Glucuronide 3-Sulfate diffusion extracellular to periplasm | Hesperetin 7-O-Glucuronide 3-Sulfate [extracellular space] <=> Hesperetin 7-O-Glucuronide 3-Sulfate [periplasm] | several | - | - | -
Glucuronate transport in via proton symport Hesperetin 7-O-Glucuronide 3-Sulfate, periplasmatic | H+ [periplasm] + Hesperetin 7-O-Glucuronide 3-Sulfate [periplasm] => H+ [cytosol] + Hesperetin 7-O-Glucuronide 3-Sulfate [cytosol] | several | - | - | -
Hesperetin 7-O-Glucuronide (Aglycone Of Hesperidin) diffusion extracellular to periplasm | Hesperetin 7-O-Glucuronide (Aglycone Of Hesperidin) [extracellular space] <=> Hesperetin 7-O-Glucuronide (Aglycone Of Hesperidin) [periplasm] | several | - | - | -
Glucuronate transport in via proton symport Hesperetin 7-O-Glucuronide (Aglycone Of Hesperidin), periplasmatic | H+ [periplasm] + Hesperetin 7-O-Glucuronide (Aglycone Of Hesperidin) [periplasm] => H+ [cytosol] + Hesperetin 7-O-Glucuronide (Aglycone Of Hesperidin) [cytosol] | several | - | - | -
beta-glucuronidase reaction product export Hesperetin 7-O-Glucuronide (Aglycone Of Hesperidin), periplasmatic | Hesperetin 7-O-Glucuronide (Aglycone Of Hesperidin) [cytosol] => Hesperetin 7-O-Glucuronide (Aglycone Of Hesperidin) [periplasm] | several | - | - | -
beta-glucuronidase reaction product export Hesperetin 7-O-Sulfate, periplasmatic | Hesperetin 7-O-Sulfate [cytosol] => Hesperetin 7-O-Sulfate [periplasm] | several | - | - | -
Hesperetin 7-O-Sulfate diffusion extracellular to periplasm | Hesperetin 7-O-Sulfate [extracellular space] <=> Hesperetin 7-O-Sulfate [periplasm] | several | - | - | -
beta-glucuronidase reaction product export Hesperetin, periplasmatic | Hesperetin [cytosol] => Hesperetin [periplasm] | several | - | - | -
Hesperetin diffusion extracellular to periplasm | Hesperetin [extracellular space] <=> Hesperetin [periplasm] | several | - | - | -
Hypoxanthine diffusion extracellular to periplasm | Hypoxanthine [extracellular space] <=> Hypoxanthine [periplasm] | several | - | - | -
Hypoxanthine transport irreversible, periplasmatic | Hypoxanthine [periplasm] => Hypoxanthine [cytosol] | several | - | - | -
proton diffusion extracellular to periplasm | H+ [extracellular space] <=> H+ [periplasm] | several | - | - | -
ibuprofen acyl glucuronide diffusion extracellular to periplasm | ibuprofen acyl glucuronide [extracellular space] <=> ibuprofen acyl glucuronide [periplasm] | several | - | - | -
Glucuronate transport in via proton symport ibuprofen acyl glucuronide, periplasmatic | H+ [periplasm] + ibuprofen acyl glucuronide [periplasm] => H+ [cytosol] + ibuprofen acyl glucuronide [cytosol] | several | - | - | -
beta-glucuronidase reaction product export ibuprofen-S, periplasmatic | ibuprofen-S [cytosol] => ibuprofen-S [periplasm] | several | - | - | -
ibuprofen-S diffusion extracellular to periplasm | ibuprofen-S [extracellular space] <=> ibuprofen-S [periplasm] | several | - | - | -
L-Idonate diffusion extracellular to periplasm | L-Idonate [extracellular space] <=> L-Idonate [periplasm] | several | - | - | -
L-idonate transport via proton symport, reversible, periplasmatic | H+ [periplasm] + L-Idonate [periplasm] <=> H+ [cytosol] + L-Idonate [cytosol] | several | 3.6.3 | - | -
L-isoleucine diffusion extracellular to periplasm | L-isoleucine [extracellular space] <=> L-isoleucine [periplasm] | several | - | - | -
L-isoleucine transport via ABC system, periplasmatic | ATP [cytosol] + H2O [cytosol] + L-isoleucine [periplasm] => ADP [cytosol] + H+ [cytosol] + L-isoleucine [cytosol] + phosphate [cytosol] | several | - | - | -
L-isoleucine reversible transport via proton symport, periplasmatic | H+ [periplasm] + L-isoleucine [periplasm] <=> H+ [cytosol] + L-isoleucine [cytosol] | several | - | - | -
Indomethacin Glucuronide diffusion extracellular to periplasm | Indomethacin Glucuronide [extracellular space] <=> Indomethacin Glucuronide [periplasm] | several | - | - | -
Glucuronate transport in via proton symport Indomethacin Glucuronide, periplasmatic | H+ [periplasm] + Indomethacin Glucuronide [periplasm] => H+ [cytosol] + Indomethacin Glucuronide [cytosol] | several | - | - | -
beta-glucuronidase reaction product export Indomethacin, periplasmatic | Indomethacin [cytosol] => Indomethacin [periplasm] | several | - | - | -
Indomethacin diffusion extracellular to periplasm | Indomethacin [extracellular space] <=> Indomethacin [periplasm] | several | - | - | -
indole-3-acetate diffusion extracellular to periplasm | indole-3-acetate [extracellular space] <=> indole-3-acetate [periplasm] | several | - | - | -
Indole-3-acetate transport in via proton symport reversible, periplasmatic | H+ [periplasm] + indole-3-acetate [periplasm] <=> H+ [cytosol] + indole-3-acetate [cytosol] | several | - | - | -
Indole diffusion extracellular to periplasm | Indole [extracellular space] <=> Indole [periplasm] | several | - | - | -
Indole transport via proton symport, reversible, periplasmatic | H+ [periplasm] + Indole [periplasm] <=> H+ [cytosol] + Indole [cytosol] | several | - | - | -
Inosine diffusion extracellular to periplasm | Inosine [extracellular space] <=> Inosine [periplasm] | several | - | - | -
Inosine Transport in via Proton Symport, Reversible, periplasmatic | H+ [periplasm] + Inosine [periplasm] <=> H+ [cytosol] + Inosine [cytosol] | several | - | - | -
Indanyl Glucuronide M1 diffusion extracellular to periplasm | Indanyl Glucuronide M1 [extracellular space] <=> Indanyl Glucuronide M1 [periplasm] | several | - | - | -
Glucuronate transport in via proton symport Indanyl Glucuronide M1, periplasmatic | H+ [periplasm] + Indanyl Glucuronide M1 [periplasm] => H+ [cytosol] + Indanyl Glucuronide M1 [cytosol] | several | - | - | -
beta-glucuronidase reaction product export Indinavir, periplasmatic | Indinavir [cytosol] => Indinavir [periplasm] | several | - | - | -
Indinavir diffusion extracellular to periplasm | Indinavir [extracellular space] <=> Indinavir [periplasm] | several | - | - | -
Isethionic acid diffusion extracellular to periplasm | Isethionic acid [extracellular space] <=> Isethionic acid [periplasm] | several | - | - | -
isethionate transport via ABC system, periplasmatic | ATP [cytosol] + H2O [cytosol] + Isethionic acid [periplasm] => ADP [cytosol] + H+ [cytosol] + Isethionic acid [cytosol] + phosphate [cytosol] | several | - | - | -
Isoniazid diffusion extracellular to periplasm | Isoniazid [extracellular space] <=> Isoniazid [periplasm] | several | - | - | -
Isoniazid permease, periplasmatic | Isoniazid [periplasm] <=> Isoniazid [cytosol] | several | - | - | -
Isosorbide 5-Mononitrate 2-Beta-D-Glucuronide diffusion extracellular to periplasm | Isosorbide 5-Mononitrate 2-Beta-D-Glucuronide [extracellular space] <=> Isosorbide 5-Mononitrate 2-Beta-D-Glucuronide [periplasm] | several | - | - | -
Glucuronate transport in via proton symport Isosorbide 5-Mononitrate 2-Beta-D-Glucuronide, periplasmatic | H+ [periplasm] + Isosorbide 5-Mononitrate 2-Beta-D-Glucuronide [periplasm] => H+ [cytosol] + Isosorbide 5-Mononitrate 2-Beta-D-Glucuronide [cytosol] | several | - | - | -
beta-glucuronidase reaction product export Isosorbide 5-Mononitrate, periplasmatic | Isosorbide 5-Mononitrate [cytosol] => Isosorbide 5-Mononitrate [periplasm] | several | - | - | -
Isosorbide 5-Mononitrate  diffusion extracellular to periplasm | Isosorbide 5-Mononitrate [extracellular space] <=> Isosorbide 5-Mononitrate [periplasm] | several | - | - | -
Ketoprofen Glucuronide diffusion extracellular to periplasm | Ketoprofen Glucuronide [extracellular space] <=> Ketoprofen Glucuronide [periplasm] | several | - | - | -
Glucuronate transport in via proton symport Ketoprofen Glucuronide, periplasmatic | H+ [periplasm] + Ketoprofen Glucuronide [periplasm] => H+ [cytosol] + Ketoprofen Glucuronide [cytosol] | several | - | - | -
beta-glucuronidase reaction product export Ketoprofen (2-(3-Benzoylphenyl)Propionic Acid), periplasmatic | Ketoprofen (2-(3-Benzoylphenyl)Propionic Acid) [cytosol] => Ketoprofen (2-(3-Benzoylphenyl)Propionic Acid) [periplasm] | several | - | - | -
Ketoprofen (2-(3-Benzoylphenyl)Propionic Acid) diffusion extracellular to periplasm | Ketoprofen (2-(3-Benzoylphenyl)Propionic Acid) [extracellular space] <=> Ketoprofen (2-(3-Benzoylphenyl)Propionic Acid) [periplasm] | several | - | - | -
potassium diffusion extracellular to periplasm | potassium [extracellular space] <=> potassium [periplasm] | several | - | - | -
potassium transport via uniport reversible (facilitated diffusion), periplasmatic | potassium [periplasm] <=> potassium [cytosol] | several | - | - | -
potassium proton antiporter irreversible, periplasmatic | H+ [periplasm] + potassium [cytosol] => H+ [cytosol] + potassium [periplasm] | several | - | - | -
Lactulose diffusion extracellular to periplasm | Lactulose [extracellular space] <=> Lactulose [periplasm] | several | - | - | -
Lactulose transport via proton symport, periplasmatic | H+ [periplasm] + Lactulose [periplasm] <=> H+ [cytosol] + Lactulose [cytosol] | several | - | - | -
D-lactate diffusion extracellular to periplasm | D-lactate [extracellular space] <=> D-lactate [periplasm] | several | - | - | -
D-Lactate Transport via Proton Symport, periplasmatic | H+ [periplasm] + D-lactate [periplasm] <=> H+ [cytosol] + D-lactate [cytosol] | several | - | - | -
L-lactate diffusion extracellular to periplasm | L-lactate [extracellular space] <=> L-lactate [periplasm] | several | - | - | -
L-Lactate Reversible Transport via Proton Symport, periplasmatic | H+ [periplasm] + L-lactate [periplasm] <=> H+ [cytosol] + L-lactate [cytosol] | several | - | - | -
Lactose diffusion extracellular to periplasm | Lactose [extracellular space] <=> Lactose [periplasm] | several | - | - | -
lactose transport via ABC system (import), periplasmatic | ATP [cytosol] + H2O [cytosol] + Lactose [periplasm] => ADP [cytosol] + H+ [cytosol] + Lactose [cytosol] + phosphate [cytosol] | several | - | - | -
Lactose transport via proton symport, periplasmatic | H+ [periplasm] + Lactose [periplasm] <=> H+ [cytosol] + Lactose [cytosol] | several | - | - | -
L-cysteate(1-) diffusion extracellular to periplasm | L-cysteate(1-) [extracellular space] <=> L-cysteate(1-) [periplasm] | several | - | - | -
L-cysteate transport via ABC system, periplasmatic | L-cysteate(1-) [periplasm] + ATP [cytosol] + H2O [cytosol] => L-cysteate(1-) [cytosol] + ADP [cytosol] + H+ [cytosol] + phosphate [cytosol] | several | - | - | -
L-leucine diffusion extracellular to periplasm | L-leucine [extracellular space] <=> L-leucine [periplasm] | several | - | - | -
L-leucine transport via ABC system, periplasmatic | ATP [cytosol] + H2O [cytosol] + L-leucine [periplasm] => ADP [cytosol] + H+ [cytosol] + L-leucine [cytosol] + phosphate [cytosol] | several | - | - | -
L-leucine reversible transport via proton symport, periplasmatic | H+ [periplasm] + L-leucine [periplasm] <=> H+ [cytosol] + L-leucine [cytosol] | several | - | - | -
beta-glucuronidase reaction product export Losartan-E3174/ losartan-M6, periplasmatic | Losartan-E3174/ losartan-M6 [cytosol] => Losartan-E3174/ losartan-M6 [periplasm] | several | - | - | -
Losartan-E3174/ losartan-M6 diffusion extracellular to periplasm | Losartan-E3174/ losartan-M6 [extracellular space] <=> Losartan-E3174/ losartan-M6 [periplasm] | several | - | - | -
Losartan-N1-glucuronide diffusion extracellular to periplasm | Losartan-N1-glucuronide [extracellular space] <=> Losartan-N1-glucuronide [periplasm] | several | - | - | -
Glucuronate transport in via proton symport Losartan-N1-glucuronide, periplasmatic | H+ [periplasm] + Losartan-N1-glucuronide [periplasm] => H+ [cytosol] + Losartan-N1-glucuronide [cytosol] | several | - | - | -
Losartan-M4 (glucuronide derivative) diffusion extracellular to periplasm | Losartan-M4 (glucuronide derivative) [extracellular space] <=> Losartan-M4 (glucuronide derivative) [periplasm] | several | - | - | -
Glucuronate transport in via proton symport Losartan-M4 (glucuronide derivative), periplasmatic | H+ [periplasm] + Losartan-M4 (glucuronide derivative) [periplasm] => H+ [cytosol] + Losartan-M4 (glucuronide derivative) [cytosol] | several | - | - | -
Losartan-N2-glucuronide / Losartan-M7 diffusion extracellular to periplasm | Losartan-N2-glucuronide / Losartan-M7 [extracellular space] <=> Losartan-N2-glucuronide / Losartan-M7 [periplasm] | several | - | - | -
Glucuronate transport in via proton symport Losartan-N2-glucuronide / Losartan-M7, periplasmatic | H+ [periplasm] + Losartan-N2-glucuronide / Losartan-M7 [periplasm] => H+ [cytosol] + Losartan-N2-glucuronide / Losartan-M7 [cytosol] | several | - | - | -
beta-glucuronidase reaction product export Losartan, periplasmatic | Losartan [cytosol] => Losartan [periplasm] | several | - | - | -
Losartan diffusion extracellular to periplasm | Losartan [extracellular space] <=> Losartan [periplasm] | several | - | - | -
Maltohexaose diffusion extracellular to periplasm | Maltohexaose [extracellular space] <=> Maltohexaose [periplasm] | several | - | - | -
maltohexaose transport via ABC system, periplasmatic | ATP [cytosol] + H2O [cytosol] + Maltohexaose [periplasm] => ADP [cytosol] + H+ [cytosol] + Maltohexaose [cytosol] + phosphate [cytosol] | several | - | - | -
maltotriose diffusion extracellular to periplasm | maltotriose [extracellular space] <=> maltotriose [periplasm] | several | - | - | -
Maltotriose transport via ABC system, periplasmatic | ATP [cytosol] + H2O [cytosol] + maltotriose [periplasm] => ADP [cytosol] + H+ [cytosol] + maltotriose [cytosol] + phosphate [cytosol] | several | 3.6.3 | - | -
Maltose diffusion extracellular to periplasm | Maltose [extracellular space] <=> Maltose [periplasm] | several | - | - | -
maltose transport via ABC system, periplasmatic | ATP [cytosol] + H2O [cytosol] + Maltose [periplasm] => ADP [cytosol] + H+ [cytosol] + Maltose [cytosol] + phosphate [cytosol] | several | 3.6.3.19 | - | -
maltose transport via PEP:Pyr PTS, periplasmatic | Maltose [periplasm] + Phosphoenolpyruvate [cytosol] => Maltose 6-phosphate [cytosol] + Pyruvate [cytosol] | several | - | - | -
(S)-malate(2-) diffusion extracellular to periplasm | L-malate [extracellular space] <=> L-malate [periplasm] | several | - | - | -
Malate transport via proton symport (2 H), periplasmatic | 2 H+ [periplasm] + L-malate [periplasm] => 2 H+ [cytosol] + L-malate [cytosol] | several | - | - | -
D-Mannose 6-phosphate diffusion extracellular to periplasm | D-Mannose 6-phosphate [extracellular space] <=> D-Mannose 6-phosphate [periplasm] | several | - | - | -
Mannose-6-phosphate transport via phosphate antiport, periplasmatic | D-Mannose 6-phosphate [periplasm] + 2 phosphate [cytosol] => D-Mannose 6-phosphate [cytosol] + 2 phosphate [periplasm] | several | - | - | -
mannotriose (beta-1,4) diffusion extracellular to periplasm | mannotriose (beta-1,4) [extracellular space] <=> mannotriose (beta-1,4) [periplasm] | several | - | - | -
mannotriose transport via ABC transporter, periplasmatic | ATP [cytosol] + H2O [cytosol] + mannotriose (beta-1,4) [periplasm] => ADP [cytosol] + H+ [cytosol] + mannotriose (beta-1,4) [cytosol] + phosphate [cytosol] | several | - | - | -
D-Mannose diffusion extracellular to periplasm | D-Mannose [extracellular space] <=> D-Mannose [periplasm] | several | - | - | -
mannose transport via ABC transporter, periplasmatic | ATP [cytosol] + H2O [cytosol] + D-Mannose [periplasm] => ADP [cytosol] + H+ [cytosol] + D-Mannose [cytosol] + phosphate [cytosol] | several | - | - | -
D-mannose transport via PEP:Pyr PTS, periplasmatic | D-Mannose [periplasm] + Phosphoenolpyruvate [cytosol] => D-Mannose 6-phosphate [cytosol] + Pyruvate [cytosol] | several | - | - | -
Midazolam-Glucuronide diffusion extracellular to periplasm | Midazolam-Glucuronide [extracellular space] <=> Midazolam-Glucuronide [periplasm] | several | - | - | -
Glucuronate transport in via proton symport Midazolam-glucuronide, periplasmatic | H+ [periplasm] + Midazolam-Glucuronide [periplasm] => H+ [cytosol] + Midazolam-Glucuronide [cytosol] | several | - | - | -
Midazolam Glucuronide diffusion extracellular to periplasm | Midazolam Glucuronide [extracellular space] <=> Midazolam Glucuronide [periplasm] | several | - | - | -
Glucuronate transport in via proton symport Midazolam Glucuronide, periplasmatic | H+ [periplasm] + Midazolam Glucuronide [periplasm] => H+ [cytosol] + Midazolam Glucuronide [cytosol] | several | - | - | -
beta-glucuronidase reaction product export Midazolam, periplasmatic | Midazolam [cytosol] => Midazolam [periplasm] | several | - | - | -
Midazolam diffusion extracellular to periplasm | Midazolam [extracellular space] <=> Midazolam [periplasm] | several | - | - | -
Melibiose diffusion extracellular to periplasm | Melibiose [extracellular space] <=> Melibiose [periplasm] | several | - | - | -
Melibiose transport in via symport, reversible, periplasmatic | H+ [periplasm] + Melibiose [periplasm] <=> H+ [cytosol] + Melibiose [cytosol] | several | - | - | -
methanol diffusion extracellular to periplasm | methanol [extracellular space] <=> methanol [periplasm] | several | - | - | -
Methanol Diffusion, periplasmatic | methanol [periplasm] <=> methanol [cytosol] | several | - | - | -
L-methionyl-L-alanine diffusion extracellular to periplasm | L-methionyl-L-alanine [extracellular space] <=> L-methionyl-L-alanine [periplasm] | several | - | - | -
L-methionyl-L-alanine transport via ABC system, periplasmatic | ATP [cytosol] + H2O [cytosol] + L-methionyl-L-alanine [periplasm] => ADP [cytosol] + H+ [cytosol] + L-methionyl-L-alanine [cytosol] + phosphate [cytosol] | several | - | - | -
L-methionine-R-sulfoxide diffusion extracellular to periplasm | L-methionine-R-sulfoxide [extracellular space] <=> L-methionine-R-sulfoxide [periplasm] | several | - | - | -
L-methionine R-oxide transport via ABC system, periplasmatic | ATP [cytosol] + H2O [cytosol] + L-methionine-R-sulfoxide [periplasm] => ADP [cytosol] + H+ [cytosol] + L-methionine-R-sulfoxide [cytosol] + phosphate [cytosol] | several | - | - | -
L-Methionine Sulfoxide diffusion extracellular to periplasm | L-Methionine Sulfoxide [extracellular space] <=> L-Methionine Sulfoxide [periplasm] | several | - | - | -
L-methionine S-oxide transport via ABC system, periplasmatic | ATP [cytosol] + H2O [cytosol] + L-Methionine Sulfoxide [periplasm] => ADP [cytosol] + H+ [cytosol] + L-Methionine Sulfoxide [cytosol] + phosphate [cytosol] | several | - | - | -
D-Methionine diffusion extracellular to periplasm | D-Methionine [extracellular space] <=> D-Methionine [periplasm] | several | - | - | -
D-methionine transport via ABC system, periplasmatic | ATP [cytosol] + H2O [cytosol] + D-Methionine [periplasm] => ADP [cytosol] + H+ [cytosol] + D-Methionine [cytosol] + phosphate [cytosol] | several | - | - | -
L-methionine diffusion extracellular to periplasm | L-methionine [extracellular space] <=> L-methionine [periplasm] | several | - | - | -
magnesium diffusion extracellular to periplasm | magnesium [extracellular space] <=> magnesium [periplasm] | several | - | - | -
magnesium transport via ABC system, periplasmatic | ATP [cytosol] + H2O [cytosol] + magnesium [periplasm] => ADP [cytosol] + H+ [cytosol] + magnesium [cytosol] + phosphate [cytosol] | several | - | - | -
magnesium transport in/out via permease (no H+), periplasmatic | magnesium [cytosol] <=> magnesium [periplasm] | several | - | - | -
Misonidazole Glucuronide diffusion extracellular to periplasm | Misonidazole Glucuronide [extracellular space] <=> Misonidazole Glucuronide [periplasm] | several | - | - | -
Glucuronate transport in via proton symport Misonidazole Glucuronide, periplasmatic | H+ [periplasm] + Misonidazole Glucuronide [periplasm] => H+ [cytosol] + Misonidazole Glucuronide [cytosol] | several | - | - | -
beta-glucuronidase reaction product export Misonidazole, periplasmatic | Misonidazole [cytosol] => Misonidazole [periplasm] | several | - | - | -
Misonidazole diffusion extracellular to periplasm | Misonidazole [extracellular space] <=> Misonidazole [periplasm] | several | - | - | -
Menaquinone Secretion/ Uptake (Menaquinone 8), periplasmatic | Menaquinone 8 [cytosol] <=> Menaquinone 8 [periplasm] | several | - | - | -
Menaquinone 8 diffusion extracellular to periplasm | Menaquinone 8 [extracellular space] <=> Menaquinone 8 [periplasm] | several | - | - | -
Mn2+ diffusion extracellular to periplasm | Mn2+ [extracellular space] <=> Mn2+ [periplasm] | several | - | - | -
manganese transport in via proton symport, periplasmatic | H+ [periplasm] + Mn2+ [periplasm] => H+ [cytosol] + Mn2+ [cytosol] | several | - | - | -
D-Mannitol diffusion extracellular to periplasm | D-Mannitol [extracellular space] <=> D-Mannitol [periplasm] | several | - | - | -